One subsystem of P2_C2 (Mvgnu/glyclact), a genome-scale metabolic model of an organism or community that the file does not name: 5 reactions and 4 genes.
The model file names no subsystems; reactions are grouped by the subsystem or pathway that their identifiers have in BiGG, VMH, KEGG or MetaCyc, so a group may be only a fragment of its pathway.

- DCMP + H2O + H+ → DUMP + Ammonium in the cytosol. DCMP deaminase (EC 3.5.4.12), encoded by IIHBOHIA_03599.
- CTP + H2O + H+ → Ammonium + UTP in the cytosol. DCTP deaminase (EC 3.5.4.13), encoded by IIHBOHIA_03080.
- 5,6-dihydrouracil + H2O → N-Carbamoyl-beta-alanine + H+ in the cytosol. Dihydropyrimidinase (EC 3.5.2.2), encoded by IIHBOHIA_01144.
- Cytidine + ITP → CMP + H+ + IDP in the cytosol. ITP:cytidine 5'-phosphotransferase (EC 2.7.1.48), encoded by IIHBOHIA_01879.
- ITP + Uridine → H+ + IDP + UMP in the cytosol. Uridine kinase (ITP:Uridine) (EC 2.7.1.48), encoded by IIHBOHIA_01879.

Genes: IIHBOHIA_03599, IIHBOHIA_03080, IIHBOHIA_01144, IIHBOHIA_01879

Subsystem: Pyrimidine metabolism